Organism: Escherichia coli W
Category: Metabolite Pathway / Metabolic
Propagated by homology from PW001042

## Summary
Phospholipids are membrane components in E. coli. The major phospholipids of E. coli are phosphatidylethanolamine, phosphatidylglycerol, and cardiolipin. All phospholipids contain sn-glycerol-3-phosphate esterified with fatty acids at the sn-1 and sn-2 positions. The reaction starts from a glycerone phosphate (dihydroxyacetone phosphate) produced in glycolysis. The glycerone phosphate is transformed into an sn-glycerol 3-phosphate (glycerol 3 phosphate) by NADPH-driven glycerol-3-phosphate dehydrogenase. sn-Glycerol 3-phosphate is transformed to a 1-acyl-sn-glycerol 3-phosphate (lysophosphatidic acid). This can be achieved by an sn-glycerol-3-phosphate acyltransferase that interacts either with a long-chain acyl-CoA or with an acyl-[acp]. The 1-acyl-sn-glycerol 3-phosphate is transformed into a 1,2-diacyl-sn-glycerol 3-phosphate (phosphatidic acid) through a 1-acylglycerol-3-phosphate O-acyltransferase. This compound is then converted into a CPD-diacylglycerol through a CTP phosphatidate cytididyltransferase. CPD-diacylglycerol can be transformed either into an L-1-phosphatidylserine or an L-1-phosphatidylglycerol-phosphate through a phosphatidylserine synthase or a phosphatidylglycerophosphate synthase, respectively. The L-1-phosphatidylserine transforms into L-1-phosphatidylethanolamine through a phosphatidylserine decarboxylase. On the other hand, L-1-phosphatidylglycerol-phosphate gets transformed into an L-1-phosphatidyl-glycerol through a phosphatidylglycerophosphatase. These 2 products combine to produce a cardiolipin and an ethanolamine. The L-1 phosphatidyl-glycerol can also interact with cardiolipin synthase resulting in a glycerol and a cardiolipin.

## References
PMID 8041620, PMID 9278503, PMID 16738553, PMID 10074094, PMID 6251087, PMID 6997313, PMID 1557036, PMID 2995358, PMID 2002065, PMID 9205837, PMID 3042771, PMID 7610040, PMID 3003065, PMID 8195097, PMID 9097040, PMID 2846511, PMID 8940025

Pathway: Phospholipid Biosynthesis CL(14:0/16:1(9Z)/18:1(9Z)/14:0) (SMP0604496, PW643600)